mitoMAP (conservative Mouse-GEM GPR patch) (james-os/Metabolic-pipeline): Glycine degradation
Organism: Mus musculus
6 reactions and 10 genes.

- Acetyl-CoA + Glycine <-> L-2-Amino-3-oxobutanoic acid + CoA in the mitochondrion. GLYATm Acetyl-CoA + Glycine --> CoA + L-2-Amino-3-oxobutanoic acid (EC 2.3.1.29, 2.3.1.37), encoded by ENSMUSG00000006378 or ENSG00000100116.
- L-2-Amino-3-oxobutanoic acid + H -> Aminoacetone + CO2 in the mitochondrion. AOBUTDsm L-2-Amino-3-oxobutanoic acid --> Aminoacetone + CO2 (EC 1.1.1.381), encoded by Non-enzymatic.
- Aminoacetone + H2O + Oxygen -> Hydrogen peroxide + Methylglyoxal + Ammonia in the mitochondrion. AACTOORm mitoMap Aminoacetone + H2O + Oxygen --> Methylglyoxal + Ammonia + Hydrogen peroxide, encoded by Maob or Maob.
- Glutathione + Methylglyoxal <-> (R)-S-Lactoylglutathione in the mitochondrion. LGTHLm mitoMap Glutathione + Methylglyoxal -->(R)-S-Lactoylglutathione, encoded by Glo1 or ENSG00000124767.
- H2O + (R)-S-Lactoylglutathione -> Glutathione + H + (R)-Lactate in the mitochondrion. GLYOXm (R)-S-Lactoylglutathione + H2O --> Glutathione + (R)-Lactate (EC 3.1.2.6), encoded by Hagh or ENSG00000063854.
- (R)-Lactate + NAD <-> H + NADH + Pyruvate in the mitochondrion. LDH Dm mitoMap (R)-Lactate + NAD+ --> Pyruvate + NADH + H+, encoded by Ldhd or ENSG00000166816.

Genes: ENSMUSG00000006378, ENSG00000100116, Non-enzymatic, Maob, Glo1, ENSG00000124767, Hagh, ENSG00000063854, Ldhd, ENSG00000166816